Reactions with no subsystem in Anaplasma phagocytophilum str. HZ
Subsystem of 212042.8 (emmamglass/PATHGENN), a genome-scale metabolic model of Anaplasma phagocytophilum str. HZ. It holds 69 reactions and 37 genes.
The model names genes by KEGG entries, such as rxy:Rxyl_1354. These are probably homologs, not this organism's own genes.

1. [enzyme]-S-sulfanylcysteine:tRNA-uridine sulfurtransferase(ATP-hydrolysing) (rxn14132_c), EC 2.8.1.4
   tRNA uridine + C15812 + ATP <-> tRNA containing s2U + AMP + C15811 + PPi  (cytosol)
   Genes: rxy:Rxyl_1354 or apy:YYU_04145

2. Dihydrolipoamide Dehydrogenase (rxn38078_c), EC 1.8.1.4
   Dihydrolipoamide + NAD <-> Lipoamide + NADH + H+  (cytosol)
   Genes: aph:APH_0065 or aph:APH_0393

3. PYRUVATEDECARB-RXN (rxn38276_c), EC 1.2.4.1
   Pyruvate + H+ + Lipoamide -> CO2 + S-Acetyldihydrolipoamide  (cytosol)
   Genes: aph:APH_1308 or aph:APH_0082

4. 3-Methyl-2-Oxobutanoate:Lipoamide Oxidoreductase(Decarboxylating And Acceptor-2-Methylpropanoylating) (rxn30541_c), EC 1.2.4.4
   3-Methyl-2-oxobutanoate + H+ + Lipoamide -> S-(2-Methylpropionyl)-dihydrolipoamide + CO2  (cytosol)
   Genes: phm:PSMK_10410

5. 2-oxoisovalerate dehydrogenase, putative / 3-methyl-2-oxobutanoate dehydrogenase, putative / branched-chain alpha-keto acid dehydrogenase E1 alpha subunit, putative (rxn31250_c), EC 1.2.4.4
   2-Oxo-3-methylvalerate + H+ + Lipoamide <-> S-(2-Methylbutanoyl)-dihydrolipoamide + CO2  (cytosol)
   Genes: phm:PSMK_10410

6. Monocarboxylic acid amide amidohydrolase (rxn06522_c), EC 3.5.1.4
   Monocarboxylic acid amide + H2O <-> Carboxylic acid + NH3  (cytosol)
   Genes: lagg:B0E33_10030

7. (FeFe)-hydrogenase (rxn35454_c), EC 1.12.7.2, 1.12.99.-
   2 Reducedferredoxin + 2 H+ <-> 2 Oxidizedferredoxin + H2  (cytosol)
   Genes: cpo:COPRO5265_0933 or hala:Hrd1104_02775 or atm:ANT_22050

8. rxn41598_c, EC 1.18.6.2
   40 H2O + 40 ATP + N2 + 12 Reduced-ferredoxins <-> 40 ADP + 40 Phosphate + 2 NH3 + 26 H+ + 3 H2 + 12 Oxidized-ferredoxins  (cytosol)

9. Pled (rxn26310_c), EC 2.7.7.65
   2 GTP <-> cdiGMP + 2 PPi + 2 H+  (cytosol)
   Genes: aph:APH_0551 or pht:BLM14_10260

10. Atp:L-Selenomethione S-Adenosyltransferase (rxn03264_c), EC 2.5.1.6
   H2O + ATP + Selenomethionine <-> Se-Adenosylselenomethionine + Phosphate + PPi + H+  (cytosol)
   Genes: aph:APH_0007 or aph:APH_0058

11. Cytochrome C Oxidase (rxn33884_c), EC 1.7.2.1, 1.9.3.1
   4 Cytochrome c2+ + O2 + 4 H+ <-> 4 Cytochrome c3+ + 2 H2O  (cytosol)
   Genes: aph:APH_0019 or hhy:Halhy_4875 or aph:APH_1084 or aph:APH_1085 or rhj:HZY79_01585 or cof:FOZ74_09930

12. Ferrocytochrome C Oxygen Oxidoreductase (rxn31385_c)
   3 O2 + 12 H+ + 4 Cytochrome c2+ <-> 6 H2O + 4 Cytochrome c3+  (cytosol)

13. Nicotinate Nucleotide Pyrophosphate Phosphoribosyltransferase Carboxylating (rxn31437_c)
   5 PRPP + 3 Quinolinate + H+ -> 13 CO + 6 PPi + 3 Nicotinate ribonucleotide  (cytosol)
   Genes: aph:APH_0016

14. ATP:adenylylsulfate 3'-phosphotransferase (rxn03372_c), EC 2.7.1.25
   Adenylylselenate + ATP <-> 3'-Phosphoadenylylselenate + ADP + H+  (cytosol)
   Genes: trb:HB776_07385 or star:G3545_22785 or ksc:CD178_02331 or taz:TREAZ_1731 or myn:MyAD_03765

15. Protein N6 Octanoyl Lysine Sulfur Sulfurtransferase (rxn31528_c)
   2 S + S-Adenosyl-L-methionine + Protein N6-(octanoyl)lysine <-> 5'-Deoxyadenosine + Protein N6-(lipoyl)lysine + L-Methionine + H+  (cytosol)
   Genes: aph:APH_0367

16. Protein biosynthesis (protein_rxn)
   0.5 L-Asparagine + 0.5 L-Isoleucine + 0.5 L-Alanine + 0.25 L-Arginine + 0.5 L-Aspartate + 0.05 L-Cysteine + 0.25 L-Glutamine + 0.5 L-Glutamate + 0.5 Glycine + 0.05 L-Histidine + 0.5 L-Leucine + 0.5 L-Lysine + 0.25 L-Methionine + 0.5 L-Phenylalanine + 0.25 L-Proline + 0.5 L-Serine + 0.5 L-Threonine + 0.05 L-Tryptophan + 0.25 L-Tyrosine + 0.5 L-Valine + H2O + 20 ATP -> Protein biosynthesis + 20 ADP + 20 Phosphate  (cytosol)

17. Biomass Reaction (biomass_GmNeg)
   0.4 Protein biosynthesis + 0.15 RNA transcription + 0.05 DNA replication + 0.05 Lipid + 0.2 Cofactor Pool + 20 H2O + 20 ATP -> Biomass + 20 ADP + 20 Phosphate  (cytosol)

18. 4-(phosphonooxy)threonine:NAD oxidoreductase (rxn11663_c), EC 1.1.1.262
   NAD + 4-(Phosphonooxy)-threonine -> NADH + CO2 + 3-Amino-2-oxopropyl phosphate  (cytosol)
   Genes: rhj:HZY79_12550

19. 3'(2'),5'-BISPHOSPHATE-NUCLEOTIDASE-RXN (rxn32810_c), EC 3.1.3.7
   Adenosine 3-5-bisphosphate + H2O -> Phosphate + AMP  (cytosol)
   Genes: dal:Dalk_2742

20. Aconitate Hydratase, Glyoxysome (rxn35518_c), EC 4.2.1.3
   Citrate <-> Isocitrate  (cytosol)
   Genes: aph:APH_1117

21. Plastoquinol:oxidized-plastocyanin oxidoreductase (rxn12059_c), EC 1.10.9.1
   Plastoquinol-9 + 2 Oxidized plastocyanin <-> Plastoquinone A + 2 Reduced plastocyanin + 2 H+  (cytosol)
   Genes: pmg:P9301_04871

22. Plastoquinol:oxidized-plastocyanin oxidoreductase (rxn11995_c), EC 1.10.9.1
   Plastoquinol-1 + 2 Oxidized plastocyanin <-> Plastoquinone-1 + 2 H+ + 2 Reduced plastocyanin  (cytosol)
   Genes: pmg:P9301_04871

23. CTP:tRNA cytidylyltransferase (rxn16221_c), EC 2.7.7.72
   tRNA with a 3' cytidine + CTP <-> tRNA with a 3' CC + PPi + H+  (cytosol)
   Genes: mes:Meso_2176

24. ATP:tRNA adenylyltransferase (rxn16223_c), EC 2.7.7.72
   tRNA with a 3' CC + ATP <-> tRNA with a 3' CCA end + PPi + H+  (cytosol)
   Genes: mes:Meso_2176

25. O3-Acetyl-L-serine acetate-lyase (adding hydrogen sulfide) (rxn33241_c), EC 2.5.1.47, 2.5.1.49
   H2S2O3 + O-Acetyl-L-serine + trdrd <-> Acetate + Sulfite + H+ + L-Cysteine + trdox  (cytosol)
   Genes: thap:FNC98_15825

26. Hydrogen Sulfide Nadp Oxidoreductase (rxn31408_c)
   3 H2O + NADP + H2S <-> NADPH + 5 H+ + Sulfite  (cytosol)

27. ATP:N-acetyl-D-glucosamine 1-phosphotransferase (rxn15882_c), EC 2.7.1.162
   N-Acetyl-beta-D-glucosamine + ATP <-> 2-acetamido-2-deoxy-1-O-phosphonato-alpha-D-glucopyranose + ADP + H+  (cytosol)
   Genes: rpb:RPB_0625

28. tRNA-guanine:queuine tRNA-ribosyltransferase (rxn06485_c), EC 2.4.2.29
   Base Q + tRNA guanine <-> tRNA queuine + Guanine  (cytosol)
   Genes: aph:APH_0314

29. 1.3.1.10-RXN (rxn37889_c), EC 1.3.1.104, 1.3.1.39
   Acyl-[acyl-carrier protein] + NADP <-> trans-2,3-Dehydroacyl-[acyl-carrier protein] + NADPH + H+  (cytosol)
   Genes: aph:APH_0473

30. diacylglycerol kinase (n-C16:0) (rxn34879_c), EC 2.7.1.107
   1,2-Diacyl-sn-glycerol dihexadecanoyl + ATP <-> 1,2-dihexadecanoyl-sn-glycerol 3-phosphate + ADP  (cytosol)

31. CDP-Diacylglycerol pyrophostatase (n-C16:0) (rxn08202_c), EC 3.6.1.26
   CDP-1,2-dihexadecanoylglycerol + H2O <-> CMP + H+ + 1,2-dihexadecanoyl-sn-glycerol 3-phosphate  (cytosol)

32. Phospholipase A1 (phosphatidate, n-C16:0) (periplasm) (rxn09126_c), EC 3.1.1.32
   H2O + 1,2-dihexadecanoyl-sn-glycerol 3-phosphate <-> Palmitate + 2-hexadecanoyl-sn-glycerol 3-phosphate + H+  (cytosol)

33. Lysophospholipase L2 (2-acylglycerophosphotidate, n-C16:0) (rxn08820_c), EC 3.1.1.5
   H2O + 2-hexadecanoyl-sn-glycerol 3-phosphate <-> 2 H+ + Glycerol-3-phosphate + Palmitate  (cytosol)

34. Lysophospholipase L2 (2-acylglycerophosphotidate, n-C14:0) (rxn08818_c), EC 3.1.1.5
   2-tetradecanoyl-sn-glycerol 3-phosphate + H2O <-> Myristic acid + 2 H+ + Glycerol-3-phosphate  (cytosol)

35. Phosphatidylglycerol synthase (n-C14:0) (rxn09109_c), EC 2.7.8.5
   CDP-1,2-ditetradecanoylglycerol + Glycerol-3-phosphate <-> CMP + Phosphatidylglycerophosphate ditetradecanoyl  (cytosol)

36. Lipid composition (lipid_rxn)
   0.005 Phosphatidylglycerophosphate ditetradecanoyl + 0.005 Phosphatidylglycerophosphate dihexadecanoyl + 0.005 Phosphatidylglycerol dioctadecanoyl + 0.005 Diglucosyl-1,2 dipalmitoylglycerol + 0.005 Diglucosyl-1,2 dimyristoylglycerol + 0.005 Monoglucosyl-1,2 dipalmitoylglycerol + 0.005 Monoglucosyl-1,2 dimyristoylglycerol -> Lipid  (cytosol)

37. Phosphatidylglycerol synthase (n-C16:0) (rxn09111_c), EC 2.7.8.5
   Glycerol-3-phosphate + CDP-1,2-dihexadecanoylglycerol <-> CMP + Phosphatidylglycerophosphate dihexadecanoyl  (cytosol)

38. Lysophospholipase L1 (2-acylglycerophosphotidate, n-C18:0) (periplasm) (rxn08801_c), EC 3.1.1.5
   H2O + 1-octadecanoyl-sn-glycerol 3-phosphate <-> H+ + Glycerol-3-phosphate + ocdca  (cytosol)

39. Phospholipase A2 (phosphatidate, n-C18:0) (periplasm) (rxn09149_c), EC 3.1.1.4
   1,2-dioctadecanoyl-sn-glycerol 3-phosphate + H2O <-> ocdca + 1-octadecanoyl-sn-glycerol 3-phosphate + 2 H+  (cytosol)

40. Fatty acid oxidation (octadecanoate:ubiquinone) (rxn13699_c)
   8 H2O + ATP + 8 NAD + 9 CoA + ocdca + 8 Ubiquinone-8 <-> 8 Ubiquinol-8 + 8 NADH + PPi + AMP + 9 Acetyl-CoA + 9 H+  (cytosol)

41. Fatty acid oxidation (tetradecanoate:ubiquinone) (rxn13697_c)
   6 H2O + ATP + 6 NAD + 7 CoA + Myristic acid + 6 Ubiquinone-8 <-> 6 NADH + PPi + AMP + 7 Acetyl-CoA + 7 H+ + 6 Ubiquinol-8  (cytosol)

42. Cofactor Pool (cofactor_rxn)
   0.005 Mn2+ + 0.005 Ca2+ + 0.005 BIOT + 0.005 PAN + 0.005 Pyridoxol + 0.005 Folate + 0.005 Nicotinamide + 0.005 ABEE + 0.005 Riboflavin + 0.005 Thiamin + 0.005 Co2+ + 0.005 Mg + 0.005 Na+ + 0.005 Fe2+ + 0.005 K+ + 0.005 Cl- + 0.005 Acetyl-CoA + 0.0005 CoA + 0.0005 FAD + 0.005 NAD + 0.005 NADH + 0.005 NADP + 0.005 NADPH + 0.005 ATP + 0.005 ADP + 0.5 Phosphate + 0.005 PPi + 0.005 GTP + 0.005 GDP -> Cofactor Pool  (cytosol)

43. Fatty acid oxidation (n-C16:0) (rxn10104_c)
   7 NADH + PPi + AMP + 8 Acetyl-CoA + 8 H+ + 7 FADH2 -> 7 H2O + ATP + 7 NAD + 8 CoA + 7 FAD + Palmitate  (cytosol)

44. Phospholipase A1 (phosphatidate, n-C14:0) (periplasm) (rxn09124_c), EC 3.1.1.32
   H2O + 1,2-ditetradecanoyl-sn-glycerol 3-phosphate <-> H+ + Myristic acid + 2-tetradecanoyl-sn-glycerol 3-phosphate  (cytosol)

45. Sodium Pump (rxn18910_c), EC 3.6.3.9, 7.2.2.l
   H2O [extracellular] + 2 K+ [extracellular] + ATP [cytosol] + 3 Na+ [extracellular] <-> 2 K+ [cytosol] + ADP [cytosol] + Phosphate [cytosol] + H+ [cytosol] + 3 Na+ [cytosol]

46. Methenyltetrahydrofolate cyclohydrolase (rxn34053_c), EC 3.5.4.9
   H2O + 5-Methyltetrahydrofolate -> 4 H+ + 10-Formyltetrahydrofolate  (cytosol)

47. 2-Methylpropanoyl-CoA CoA-carbonylmutase (rxn00877_c), EC 5.4.99.13
   Isobutyryl-CoA <-> Butyryl-CoA  (cytosol)

48. Glucose-6-Phosphate Isomerase (rxn34259_c), EC 5.3.1.9
   D-glucose-6-phosphate <-> D-fructose-6-phosphate  (cytosol)

49. palmitoyl-UDP-glucosyltransferase (monoglucosyl) (rxn10280_c)
   UDP-glucose + 1,2-Diacyl-sn-glycerol dihexadecanoyl <-> UDP + Monoglucosyl-1,2 dipalmitoylglycerol  (cytosol)

50. palmitoyl-UDP-glucosyltransferase (diglucosyl) (rxn10271_c)
   UDP-glucose + Monoglucosyl-1,2 dipalmitoylglycerol <-> UDP + Diglucosyl-1,2 dipalmitoylglycerol  (cytosol)

51. rxn40643_c, EC 1.14.14.47
   3 Reduced-flavodoxins + 4 O2 + 2 L-Arginine + 4 H+ <-> 2 Citrulline + 2 NO + 3 Oxidized-flavodoxins + 4 H2O  (cytosol)

52. Nitric Oxide,Nad(P)H:Oxygen Oxidoreductase (rxn20769_c), EC 1.14.12.17
   NADH-P-OR-NOP + 2 O2 + 2 NO <-> 2 Nitrate + NAD(P)+ + H+  (cytosol)

53. RXN-10033 (rxn20819_c)
   5-Dehydroquinate + NH3 + H+ -> 4 H2O + ABEE  (cytosol)

54. CDP-Diacylglycerol pyrophostatase (n-C14:0) (rxn08200_c), EC 3.6.1.26
   CDP-1,2-ditetradecanoylglycerol + H2O <-> 1,2-ditetradecanoyl-sn-glycerol 3-phosphate + CMP + H+  (cytosol)

55. diacylglycerol kinase (n-C14:0) (rxn08295_c), EC 2.7.1.107
   ATP + 1,2-Diacyl-sn-glycerol ditetradecanoyl <-> ADP + 1,2-ditetradecanoyl-sn-glycerol 3-phosphate  (cytosol)

56. Lumped Isoleucine Synthesis (rxn33937_c), EC 1.1.1.86, 4.2.1.9
   2-Aceto-2-hydroxybutanoate + NADPH + H+ <-> H2O + NADP + 3MOP  (cytosol)

57. Valine:(S)-3-methyl-2-oxopentanoate aminotransferase (rxn01577_c), EC 2.6.1.32
   L-Valine + 3MOP <-> 3-Methyl-2-oxobutanoate + L-Isoleucine  (cytosol)

58. protoporphyrinogen oxidase (anaerobic) (rxn09180_c), EC 1.3.3.4
   3 Fumarate + ProtoporphyrinogenIX <-> 3 Succinate + Protoporphyrin  (cytosol)

59. protoporphyrinogen oxidase anaerobic (rxn13893_c)
   ProtoporphyrinogenIX <-> 6 H+ + Protoporphyrin  (cytosol)

60. Deoxycytidine kinase (rxn38868_c), EC 2.7.1.74
   ATP + Deoxycytidine -> H+ + dCMP + dGDP  (cytosol)

61. Deoxycytidine kinase (rxn38867_c), EC 2.7.1.74
   dGTP + Deoxycytidine <-> ADP + H+ + dCMP  (cytosol)

62. Hydrogen selenide:NADP+ oxidoreductase (rxn06418_c), EC 1.8.1.2
   3 H2O + 3 NADPH + Selenide <-> 3 NADP + 10 H+ + Selenite  (cytosol)

63. myristoyl-UDP-glucosyltransferase (monoglucosyl) (rxn10281_c)
   1,2-Diacyl-sn-glycerol ditetradecanoyl + UDP-glucose <-> UDP + Monoglucosyl-1,2 dimyristoylglycerol  (cytosol)

64. myristoyl-UDP-glucosyltransferase (diglucosyl) (rxn10272_c)
   UDP-glucose + Monoglucosyl-1,2 dimyristoylglycerol <-> UDP + Diglucosyl-1,2 dimyristoylglycerol  (cytosol)

65. proline oxidase (rxn13741_c), EC 1.5.1.2
   L-Proline + Ubiquinone-8 -> H+ + 1-Pyrroline-5-carboxylate + Ubiquinol-8  (cytosol)

66. RNA transcription (rna_rxn)
   0.5 CTP + 0.5 UTP + 2 ATP + 0.5 GTP + H2O -> RNA transcription + 2 ADP + 2 Phosphate + PPi  (cytosol)

67. DNA replication (dna_rxn)
   dATP + 0.5 dCTP + TTP + 0.5 dGTP + 4 ATP + H2O -> DNA replication + 4 ADP + 4 Phosphate + PPi  (cytosol)

68. cardiolipin hydrolase (periplasm, n-C18:0) (rxn08224_c)
   cardiolipin tetraoctadecanoyl + H2O <-> 1,2-dioctadecanoyl-sn-glycerol 3-phosphate + Phosphatidylglycerol dioctadecanoyl  (cytosol)

69. cardiolipin synthase (periplasmic, n-C18:0) (rxn08231_c)
   2 Phosphatidylglycerol dioctadecanoyl <-> Glycerol + cardiolipin tetraoctadecanoyl  (cytosol)

Genes: rxy:Rxyl_1354, apy:YYU_04145, aph:APH_0065, aph:APH_0393, lagg:B0E33_10030, cpo:COPRO5265_0933, hala:Hrd1104_02775, atm:ANT_22050, aph:APH_0551, pht:BLM14_10260, aph:APH_0007, aph:APH_0058, aph:APH_0019, hhy:Halhy_4875, aph:APH_1084, aph:APH_1085, rhj:HZY79_01585, cof:FOZ74_09930, aph:APH_0016, trb:HB776_07385, star:G3545_22785, ksc:CD178_02331, taz:TREAZ_1731, myn:MyAD_03765, aph:APH_0367, rhj:HZY79_12550, dal:Dalk_2742, aph:APH_1308, aph:APH_0082, aph:APH_1117, pmg:P9301_04871, mes:Meso_2176, thap:FNC98_15825, rpb:RPB_0625, phm:PSMK_10410, aph:APH_0314, aph:APH_0473